Glycolysis / Gluconeogenesis in Bacillus subtilis subsp. subtilis 6051-HGW
Subsystem of Path2Models BMID000000142249, a genome-scale metabolic model of Bacillus subtilis subsp. subtilis 6051-HGW. It holds 42 reactions and 47 genes.
The model assigns no subsystems; reactions are grouped by the KEGG pathway of their KEGG reaction, so a group may be only a fragment of its pathway. Arrows are two-way because the pipeline did not curate directions.

1. D-fructose-1,6-bisphosphate D-glyceraldehyde-3-phosphate-lyase (glycerone-phosphate-forming) (MNXR2184_i), EC 4.1.2.13
   D-fructofuranose 1,6-bisphosphate(4-) ⇌ D-glyceraldehyde 3-phosphate + glycerone phosphate  (intracellular)
   Genes: BSU6051_37120
   KEGG R01068, R01070

2. D-glyceraldehyde-3-phosphate:NAD+ oxidoreductase (phosphorylating) (MNXR2549_i), EC 1.2.1.12, 1.2.1.13, 1.2.1.59
   H(+) + NADH(2-) + 3-phosphonato-D-glyceroyl phosphate(4-) ⇌ D-glyceraldehyde 3-phosphate + NAD(+) + phosphate  (intracellular)
   Genes: BSU6051_29020 or BSU6051_33940
   KEGG R01061

3. D-glyceraldehyde-3-phosphate aldose-ketose-isomerase (MNXR5115_i), EC 5.3.1.1
   glycerone phosphate ⇌ D-glyceraldehyde 3-phosphate  (intracellular)
   Genes: BSU6051_33920
   KEGG R01015

4. D-glyceraldehyde-3-phosphate:NADP+ oxidoreductase (phosphorylating) (MNXR2550_i), EC 1.2.1.13, 1.2.1.59
   H(+) + 3-phosphonato-D-glyceroyl phosphate(4-) + NADPH ⇌ NADP(+) + D-glyceraldehyde 3-phosphate + phosphate  (intracellular)
   Genes: BSU6051_29020 or BSU6051_33940
   KEGG R01063

5. Ethanol:NADP+ oxidoreductase (MNXR649_i), EC 1.1.1.1, 1.1.1.184, 1.1.1.191, 1.1.1.2, 1.1.1.21, 1.1.1.215, 1.1.1.263, 1.1.1.265, 1.1.1.283, 1.1.1.71, 1.1.1.72, 1.1.1.79, 1.1.1.91
   H(+) + NADPH + acetaldehyde ⇌ ethanol + NADP(+)  (intracellular)
   Genes: BSU6051_26970
   KEGG R00746

6. ethanol:NAD+ oxidoreductase (MNXR648_i), EC 1.1.1.1, 1.1.1.6, 1.1.1.71, 1.1.1.78
   H(+) + NADH(2-) + acetaldehyde ⇌ ethanol + NAD(+)  (intracellular)
   Genes: BSU6051_26970
   KEGG R00754

7. ethanol:cytochrome c oxidoreductase (MNXR59803_i), EC 1.1.2.8
   2 H(+) + 2 ferrocytochrome c + acetaldehyde ⇌ 2 ferricytochrome c + ethanol  (intracellular)
   Genes: BSU6051_26970
   KEGG R05198

8. ethanol:cytochrome c oxidoreductase (MNXR61040_i), EC 1.1.2.7
   2 H(+) + 2 a reduced cytochrome cL + acetaldehyde ⇌ ethanol + 2 Cytochrome cL  (intracellular)
   Genes: BSU6051_26970
   KEGG R09127

9. (S)-Lactate:NAD+ oxidoreductase (MNXR3215_i), EC 1.1.1.27
   H(+) + NADH(2-) + pyruvate ⇌ (S)-lactate + NAD(+)  (intracellular)
   Genes: BSU6051_03050
   KEGG R00703

10. enzyme N6-(dihydrolipoyl)lysine:NAD+ oxidoreductase (MNXR60456_i), EC 1.8.1.4
   H(+) + NADH(2-) + Enzyme N6-(lipoyl)lysine ⇌ dihydrolipoylprotein + NAD(+)  (intracellular)
   Genes: BSU6051_08090 or BSU6051_14610 or BSU6051_24060 or BSU6051_19360 or BSU6051_19370 or BSU6051_24030 or BSU6051_24040 or BSU6051_24050 or BSU6051_08060 or BSU6051_08070 or BSU6051_08080 or BSU6051_14580 or BSU6051_14590 or BSU6051_14600
   KEGG R07618

11. acetyl-CoA:enzyme N6-(dihydrolipoyl)lysine S-acetyltransferase (MNXR15075_i), EC 2.3.1.12
   dihydrolipoylprotein + acetyl-CoA(4-) ⇌ CoA + [Dihydrolipoyllysine-residue acetyltransferase] S-acetyldihydrolipoyllysine  (intracellular)
   Genes: BSU6051_08080 or BSU6051_14600 or BSU6051_08060 or BSU6051_08070 or BSU6051_08090 or BSU6051_14580 or BSU6051_14590 or BSU6051_14610 or BSU6051_24060
   KEGG R02569

12. R03270 (MNXR59470_i), EC 1.2.4.1
   H(+) + [Dihydrolipoyllysine-residue acetyltransferase] S-acetyldihydrolipoyllysine + Thiamine diphosphate ⇌ 2-Hydroxyethyl-ThPP + Enzyme N6-(lipoyl)lysine  (intracellular)
   Genes: BSU6051_08060 or BSU6051_08070 or BSU6051_14580 or BSU6051_14590 or BSU6051_08080 or BSU6051_08090 or BSU6051_14600 or BSU6051_14610 or BSU6051_24060
   KEGG R03270

13. pyruvate:thiamin diphosphate acetaldehydetransferase (decarboxylating) (MNXR59103_i), EC 1.2.4.1, 2.2.1.6, 4.1.1.1
   H(+) + H(+) + pyruvate + Thiamine diphosphate ⇌ CO(2) + 2-Hydroxyethyl-ThPP  (intracellular)
   Genes: BSU6051_08060 or BSU6051_08070 or BSU6051_14580 or BSU6051_14590 or BSU6051_28300 or BSU6051_28310 or BSU6051_36010 or BSU6051_08080 or BSU6051_08090 or BSU6051_14600 or BSU6051_14610 or BSU6051_24060
   KEGG R00014

14. ATP:oxaloacetate carboxy-lyase (transphosphorylating;phosphoenolpyruvate-forming) (MNXR4383_i), EC 4.1.1.49
   CO(2) + ADP + phosphoenolpyruvate ⇌ ATP + oxaloacetate  (intracellular)
   Genes: BSU6051_30560
   KEGG R00341

15. GTP:oxaloacetate carboxy-lyase (adding GTP;phosphoenolpyruvate-forming) (MNXR55831_i), EC 4.1.1.32
   H(+) + oxaloacetate + GTP ⇌ CO(2) + GDP(2-) + phosphoenolpyruvate  (intracellular)
   Genes: BSU6051_30560
   KEGG R00431

16. pyruvate:ferredoxin 2-oxidoreductase (CoA-acetylating) (MNXR56605_i), EC 1.2.7.-, 1.2.7.1
   H(+) + CO(2) + reduced ferredoxin + acetyl-CoA(4-) ⇌ CoA + oxidized ferredoxin + pyruvate  (intracellular)
   Genes: BSU6051_08060 or BSU6051_08070 or BSU6051_08080 or BSU6051_08090 or BSU6051_14580 or BSU6051_14590 or BSU6051_14600 or BSU6051_14610 or BSU6051_24060
   KEGG R01196

17. ATP:pyruvate 2-O-phosphotransferase (MNXR4545_i), EC 2.7.1.40
   pyruvate + ATP ⇌ H(+) + ADP + phosphoenolpyruvate  (intracellular)
   Genes: BSU6051_29180 or BSU6051_22730 or BSU6051_18830 or BSU6051_35190
   KEGG R00200

18. 2-phospho-D-glycerate hydro-lyase (phosphoenolpyruvate-forming) (MNXR1898_i), EC 4.2.1.11
   H2O + phosphoenolpyruvate ⇌ 2-phospho-D-glycerate  (intracellular)
   Genes: BSU6051_33900
   KEGG R00658

19. 2-Phospho-D-glycerate 2,3-phosphomutase (MNXR4195_i), EC 5.4.2.1, 5.4.2.4
   3-phospho-D-glycerate ⇌ 2-phospho-D-glycerate  (intracellular)
   Genes: BSU6051_33910
   KEGG R01518

20. ITP:oxaloacetate carboxy-lyase (adding ITP; phosphoenolpyruvate-forming) (MNXR57656_i), EC 4.1.1.32, 4.1.1.49
   H(+) + CO(2) + phosphoenolpyruvate + IDP ⇌ ITP(3-) + oxaloacetate  (intracellular)
   Genes: BSU6051_30560
   KEGG R00726

21. ATP:D-fructose-6-phosphate 1-phosphotransferase (MNXR39694_i), EC 2.7.1.11
   H(+) + D-fructofuranose 1,6-bisphosphate(4-) + ADP ⇌ ATP + beta-D-fructofuranose 6-phosphate(2-)  (intracellular)
   Genes: BSU6051_29190 or BSU6051_37090 or BSU6051_40190
   KEGG R00756, R04779

22. D-Fructose-1,6-bisphosphate 1-phosphohydrolase (MNXR39683_i), EC 3.1.3.11
   H2O + D-fructofuranose 1,6-bisphosphate(4-) ⇌ beta-D-fructofuranose 6-phosphate(2-) + phosphate  (intracellular)
   Genes: BSU6051_37090 or BSU6051_40190 or BSU6051_29190
   KEGG R00762, R04780

23. alpha-D-Glucose 6-phosphate ketol-isomerase (MNXR35757_i), EC 5.3.1.9
   beta-D-fructofuranose 6-phosphate(2-) ⇌ alpha-D-glucose 6-phosphate(2-)  (intracellular)
   Genes: BSU6051_31350
   KEGG R02740

24. Protein-N(pai)-phosphohistidine:sugar N(pai)-phosphotransferase (MNXR15133_i), EC 2.7.1.69
   2 H(+) + alpha-D-glucose 6-phosphate(2-) + Protein histidine ⇌ D-glucopyranose + Protein N(pi)-phospho-L-histidine  (intracellular)
   Genes: BSU6051_22230 or BSU6051_40120
   KEGG R02738

25. Protein-N(pai)-phosphohistidine:sugar N(pai)-phosphotransferase (MNXR15929_i), EC 2.7.1.69
   2 H(+) + arbutin 6-phosphate + Protein histidine ⇌ hydroquinone O-beta-D-glucopyranoside + Protein N(pi)-phospho-L-histidine  (intracellular)
   Genes: BSU6051_08200 or BSU6051_22230 or BSU6051_40120
   KEGG R05132

26. Protein-N(pai)-phosphohistidine:sugar N(pai)-phosphotransferase (MNXR59641_i), EC 2.7.1.69
   2 H(+) + salicin-6-phosphate + Protein histidine ⇌ salicin + Protein N(pi)-phospho-L-histidine  (intracellular)
   Genes: BSU6051_22230 or BSU6051_40120
   KEGG R04394

27. alpha-D-Glucose 1-phosphate 1,6-phosphomutase (MNXR34277_i), EC 5.4.2.10, 5.4.2.2, 5.4.2.5, 5.4.2.6, 5.4.2.8
   alpha-D-glucose 6-phosphate(2-) ⇌ alpha-D-glucose 1-phosphate(2-)  (intracellular)
   Genes: BSU6051_09310
   KEGG R00959

28. alpha-D-Glucose 6-phosphate ketol-isomerase (MNXR6501_i), EC 5.1.3.15, 5.3.1.9
   alpha-D-glucose 6-phosphate(2-) ⇌ beta-D-glucose 6-phosphate(2-)  (intracellular)
   Genes: BSU6051_31350
   KEGG R02739

29. D-glucose-6-phosphate aldose-ketose-isomerase (MNXR31472_i), EC 5.3.1.9
   beta-D-fructofuranose 6-phosphate(2-) ⇌ beta-D-glucose 6-phosphate(2-)  (intracellular)
   Genes: BSU6051_31350
   KEGG R00771, R03321

30. ATP:beta-D-glucose 6-phosphotransferase (MNXR5673_i), EC 2.7.1.1, 2.7.1.2
   H(+) + beta-D-glucose 6-phosphate(2-) + ADP ⇌ beta-D-glucose + ATP  (intracellular)
   Genes: BSU6051_24850
   KEGG R01600

31. Polyphosphate:D-glucose 6-phosphotransferase (MNXR14975_i), EC 2.7.1.63
   beta-D-glucose + an oligophosphate ⇌ an oligophosphate + beta-D-glucose 6-phosphate(2-)  (intracellular)
   Genes: BSU6051_24850
   KEGG R02187

32. Polyphosphate:D-glucose 6-phosphotransferase (MNXR14977_i), EC 2.7.1.63
   an oligophosphate + alpha-D-glucose ⇌ an oligophosphate + alpha-D-glucose 6-phosphate(2-)  (intracellular)
   Genes: BSU6051_24850
   KEGG R02189

33. ATP:alpha-D-glucose 6-phosphotransferase (MNXR14890_i), EC 2.7.1.1, 2.7.1.2
   H(+) + alpha-D-glucose 6-phosphate(2-) + ADP ⇌ ATP + alpha-D-glucose  (intracellular)
   Genes: BSU6051_24850
   KEGG R01786

34. alpha-D-Glucose 6-phosphate phosphohydrolase (MNXR14892_i), EC 3.1.3.9
   H2O + alpha-D-glucose 6-phosphate(2-) ⇌ phosphate + alpha-D-glucose  (intracellular)
   Genes: BSU6051_24850
   KEGG R01788

35. ADP:D-glucose 6-phosphotransferase (MNXR18584_i), EC 2.7.1.147
   H(+) + AMP + alpha-D-glucose 6-phosphate(2-) ⇌ ADP + alpha-D-glucose  (intracellular)
   Genes: BSU6051_24850
   KEGG R09085

36. Arbutin 6-phosphate glucohydrolase (MNXR15930_i), EC 3.2.1.86
   H2O + arbutin 6-phosphate ⇌ hydroquinone + beta-D-glucose 6-phosphate(2-)  (intracellular)
   Genes: BSU6051_03410 or BSU6051_05840 or BSU6051_38560 or BSU6051_39260 or BSU6051_40110
   KEGG R05133

37. Salicin 6-phosphate glucohydrolase (MNXR54928_i), EC 3.2.1.86
   H2O + salicin-6-phosphate ⇌ salicyl alcohol + beta-D-glucose 6-phosphate(2-)  (intracellular)
   Genes: BSU6051_03410 or BSU6051_05840 or BSU6051_38560 or BSU6051_39260 or BSU6051_40110
   KEGG R05134

38. ADP:D-glucose 6-phosphotransferase (MNXR18585_i), EC 2.7.1.147
   H(+) + AMP + beta-D-glucose 6-phosphate(2-) ⇌ beta-D-glucose + ADP  (intracellular)
   Genes: BSU6051_24850
   KEGG R09086

39. ADP:D-fructose-6-phosphate 1-phosphotransferase (MNXR39702_i), EC 2.7.1.146
   H(+) + AMP + D-fructofuranose 1,6-bisphosphate(4-) ⇌ ADP + beta-D-fructofuranose 6-phosphate(2-)  (intracellular)
   Genes: BSU6051_29190 or BSU6051_37090 or BSU6051_40190
   KEGG R05805, R09084

40. ATP:3-phospho-D-glycerate 1-phosphotransferase (MNXR4189_i), EC 2.7.2.3
   3-phosphonato-D-glyceroyl phosphate(4-) + ADP ⇌ 3-phospho-D-glycerate + ATP  (intracellular)
   Genes: BSU6051_33930
   KEGG R01512

41. Acetate:CoA ligase (AMP-forming) (MNXR453_i), EC 6.2.1.1
   diphosphate(3-) + AMP + acetyl-CoA(4-) ⇌ CoA + acetate + ATP  (intracellular)
   Genes: BSU6051_29560 or BSU6051_29680
   KEGG R00235

42. Acetate:CoA ligase (ADP-forming) (MNXR9724_i), EC 6.2.1.13
   CoA + acetate + ATP ⇌ acetyl-CoA(4-) + ADP + phosphate  (intracellular)
   Genes: BSU6051_29560 or BSU6051_29680
   KEGG R00229

Genes: BSU6051_37120, BSU6051_26970, BSU6051_08060, BSU6051_08070, BSU6051_14580, BSU6051_14590, BSU6051_28300, BSU6051_28310, BSU6051_36010, BSU6051_08080, BSU6051_08090, BSU6051_14600, BSU6051_14610, BSU6051_24060, BSU6051_03050, BSU6051_29180, BSU6051_22730, BSU6051_18830, BSU6051_35190, BSU6051_33900, BSU6051_33910, BSU6051_29020, BSU6051_33940, BSU6051_33920, BSU6051_29190, BSU6051_37090, BSU6051_40190, BSU6051_22230, BSU6051_40120, BSU6051_31350, BSU6051_09310, BSU6051_24850, BSU6051_19360, BSU6051_19370, BSU6051_24030, BSU6051_24040, BSU6051_24050, BSU6051_33930, BSU6051_08200, BSU6051_03410, BSU6051_05840, BSU6051_38560, BSU6051_39260, BSU6051_40110, BSU6051_30560, BSU6051_29560, BSU6051_29680